Oscillatoria-nigro-viridis (paromita98/RECONSTRUCTION-OF-GENOME-SCALE-METABOLIC-MODEL): dTDP-sibirosamine biosynthesis
Organism: an organism or community that the file does not name
3 reactions and 1 gene.

1. dTTP:alpha-D-glucose-1-phosphate thymidylyltransferase, EC 2.7.7.24
   Glucose-1-phosphate + TTP ⇌ PPi + dTDPglucose  (cytosol)

2. dTDPglucose 4,6-hydro-lyase, EC 4.2.1.46
   dTDPglucose → H2O + dTDP-4-oxo-6-deoxy-D-glucose  (cytosol)
   Genes: NC_019729_1_2158096_2157059

3. dTDP-4-dehydro-6-deoxy-D-glucose 3,5-epimerase, EC 5.1.3.13
   dTDP-4-oxo-6-deoxy-D-glucose ⇌ dTDP-4-oxo-L-rhamnose  (cytosol)